Triacylglycerol Degradation TG(18:0/18:3(6Z,9Z,12Z)/18:1(11Z)) (SMP0012675, PW013538)

Organism: Arabidopsis thaliana
Category: Metabolite Pathway / Metabolic

Description
In higher plants, the primary seed storage reserve is triacylglycerol rather than carbohydrates. Thus, triacylglycerol degradation is an important pathway from which plants obtain energy for growth. First, triacylglycerol lipase, an enzyme localized to the oil body (storage vacuole) membrane, catalyzes the conversion of a triglyceride into a 1,2-diglyceride. Second, the predicted enzyme diglyceride lipase (coloured orange in the image) is theorized to catalyze the conversion of a 1,2-diglyceride iinto a 2-acylglycerol. Third, a 2-acylglycerol is spontaneously converted into a 1-monoglyceride. Fourth, acylhydrolase catalyzes the conversion of a 1-monoglyceride into glycerol. Fifth, glycerol kinase catalyzes the conversion of glycerol into glycerol 3-phosphate. Sixth, glycerol-3-phosphate dehydrogenase (coloured dark green in the image), localized to the mitochondrial inner membrane, catalyzes the conversion of glycerol 3-phosphate into glycerone phosphate.

Proteins
glycerol kinase (NHO1, Q9M8L4); acylhydrolase (DSEL, O49523); glycerol 3-phosphate transporter (?, Z0Z000); glycerol-3-phosphate dehydrogenase (SDP6, Q9SS48); diglyceride lipase (?, Z0Z000); triacylglycerol lipase (SDP1, Q9LZA6)

Metabolites
Adenosine diphosphate; Adenosine triphosphate; DG(18:0/18:3(6Z,9Z,12Z)/0:0); Gamma-Linolenic acid; Glycerol; Glycerol 3-phosphate; Glycerone phosphate; Hydrogen Ion; MG(0:0/18:3(6Z,9Z,12Z)/0:0); MG(18:3(6Z,9Z,12Z)/0:0/0:0); Stearic acid; TG(18:0/18:3(6Z,9Z,12Z)/18:1(11Z)); Water; an electron-transfer quinone; cis-Vaccenic acid; electron-transfer quinol

Reactions and transport
1. Water + TG(18:0/18:3(6Z,9Z,12Z)/18:1(11Z)) => DG(18:0/18:3(6Z,9Z,12Z)/0:0) + Hydrogen Ion + cis-Vaccenic acid; catalyst: triacylglycerol lipase (SDP1); EC 3.1.1.3
2. Water + DG(18:0/18:3(6Z,9Z,12Z)/0:0) => MG(0:0/18:3(6Z,9Z,12Z)/0:0) + Stearic acid + Hydrogen Ion; catalyst: diglyceride lipase (?); EC 3.1.1.34/3.1.1.79
3. MG(0:0/18:3(6Z,9Z,12Z)/0:0) => MG(18:3(6Z,9Z,12Z)/0:0/0:0); spontaneous
4. Water + MG(18:3(6Z,9Z,12Z)/0:0/0:0) => Glycerol + Gamma-Linolenic acid + Hydrogen Ion; catalyst: acylhydrolase (DSEL); EC 3.1.1.23
5. Glycerol + Adenosine triphosphate <=> Adenosine diphosphate + Hydrogen Ion + Glycerol 3-phosphate; catalyst: glycerol kinase (NHO1); EC 2.7.1.30
6. Transport: Glycerol 3-phosphate [Cytosol] => Glycerol 3-phosphate [Mitochondrial Inner Membrane]; transporter: glycerol 3-phosphate transporter (?)
7. Glycerol 3-phosphate + an electron-transfer quinone => Glycerone phosphate + electron-transfer quinol; catalyst: glycerol-3-phosphate dehydrogenase (SDP6); EC 1.1.5.3

Linked pathways
diacylglycerol and triacylglycerol biosynthesis via TG(18:0/18:3(6Z,9Z,12Z)/18:1(11Z))

References
PMID 22303259, PMID 21477884, PMID 14756771, PMID 12586344, PMID 11130712, PMID 27862469, PMID 11130713